One subsystem of Path2Models BMID000000142227, a genome-scale metabolic model of Salmonella enterica subsp. enterica serovar Javiana str. CFSAN001992: 6 reactions and 6 genes.
The model assigns no subsystems; reactions are grouped by the KEGG pathway of their KEGG reaction, so a group may be only a fragment of its pathway. Arrows are two-way because the pipeline did not curate directions.

- H(+) + NADH(2-) + acetoacetyl-CoA(4-) ⇌ (S)-3-hydroxybutanoyl-CoA(4-) + NAD(+) in the intracellular. (S)-3-Hydroxybutanoyl-CoA:NAD+ oxidoreductase (EC 1.1.1.157, 1.1.1.211, 1.1.1.35), encoded by CFSAN001992_13770 or CFSAN001992_21645. KEGG R01975.
- H2O + crotonoyl-CoA(4-) ⇌ (S)-3-hydroxybutanoyl-CoA(4-) in the intracellular. (S)-3-Hydroxybutanoyl-CoA hydro-lyase (EC 4.2.1.-, 4.2.1.116, 4.2.1.17, 4.2.1.55), encoded by CFSAN001992_13770 or CFSAN001992_21645. KEGG R03026.
- H(+) + NADH(2-) + crotonoyl-CoA(4-) ⇌ butanoyl-CoA + NAD(+) in the intracellular. Butanoyl-CoA:(acceptor) 2,3-oxidoreductase (EC 1.3.1.44, 1.3.8.1, 1.3.99.2), encoded by CFSAN001992_09645. KEGG R01171.
- CoA + acetoacetyl-CoA(4-) ⇌ 2 acetyl-CoA(4-) in the intracellular. Acetyl-CoA:acetyl-CoA C-acetyltransferase (EC 2.3.1.16, 2.3.1.9), encoded by CFSAN001992_18475. KEGG R00238.
- 2 H(+) + 2-oxoadipate(2-) + Enzyme N6-(lipoyl)lysine ⇌ CO(2) + [Dihydrolipoyllysine-residue succinyltransferase] S-glutaryldihydrolipoyllysine in the intracellular. 2-Oxoadipate:lipoamde 2-oxidoreductase(decarboxylating and acceptor-succinylating) (EC 1.2.4.2), encoded by CFSAN001992_07710. KEGG R01940.
- dihydrolipoylprotein + glutaryl-CoA(5-) ⇌ CoA + [Dihydrolipoyllysine-residue succinyltransferase] S-glutaryldihydrolipoyllysine in the intracellular. Glutaryl-CoA:dihydrolipoamide S-succinyltransferase (EC 2.3.1.61), encoded by CFSAN001992_07705. KEGG R02571.

Subsystem: Lysine degradation